cardiolipin biosynthesis II in Ectocarpus
Subsystem of phaeogem Ectocarpus sp3 FEMALE, a genome-scale metabolic model of Ectocarpus. It holds 3 reactions and 5 genes.

1. 3-phosphatidyl-1'-glycerol-3'-phosphate synthase
   a CDP-diacylglycerol + sn-glycerol 3-phosphate -> CMP + a phosphatidylglycerophosphate + H+  (cytosol)
   Genes: Ecto_sp3_F_contig787_16024_1

2. PGP phosphatase
   a phosphatidylglycerophosphate + H2O -> a phosphatidylglycerol + phosphate  (cytosol)
   Genes: (Ecto_sp3_F_contig2858_8494_1) or (Ecto_sp3_F_contig2185_6580_1) or (Ecto_sp3_F_contig60625_14041_1)

3. RXN-8141
   a CDP-diacylglycerol + a phosphatidylglycerol -> a cardiolipin + CMP + H+  (cytosol)
   Genes: Ecto_sp3_F_contig6188_14203_1

Genes: Ecto_sp3_F_contig2858_8494_1, Ecto_sp3_F_contig2185_6580_1, Ecto_sp3_F_contig60625_14041_1, Ecto_sp3_F_contig787_16024_1, Ecto_sp3_F_contig6188_14203_1